Cardiolipin synthase (CRLS1, UniProt Q9UJA2) (part 49 of 108)

Organism: Homo sapiens

Reactions catalysed:
PG(i-12:0/18:2(9Z,11Z)) + CDP-DG(i-16:0/a-13:0) => CL(i-12:0/18:2(9Z,11Z)/i-16:0/a-13:0) + Cytidine monophosphate
PG(i-12:0/18:2(9Z,11Z)) + CDP-DG(i-16:0/a-15:0) => CL(i-12:0/18:2(9Z,11Z)/i-16:0/a-15:0) + Cytidine monophosphate
PG(i-12:0/18:2(9Z,11Z)) + CDP-DG(i-16:0/a-17:0) => CL(i-12:0/18:2(9Z,11Z)/i-16:0/a-17:0) + Cytidine monophosphate
PG(i-12:0/18:2(9Z,11Z)) + CDP-DG(i-16:0/a-21:0) => CL(i-12:0/18:2(9Z,11Z)/i-16:0/a-21:0) + Cytidine monophosphate
PG(i-12:0/18:2(9Z,11Z)) + CDP-DG(i-16:0/a-25:0) => CL(i-12:0/18:2(9Z,11Z)/i-16:0/a-25:0) + Cytidine monophosphate
PG(i-12:0/18:2(9Z,11Z)) + CDP-DG(i-16:0/i-12:0) => CL(i-12:0/18:2(9Z,11Z)/i-16:0/i-12:0) + Cytidine monophosphate
PG(i-12:0/18:2(9Z,11Z)) + CDP-DG(i-16:0/i-13:0) => CL(i-12:0/18:2(9Z,11Z)/i-16:0/i-13:0) + Cytidine monophosphate
PG(i-12:0/18:2(9Z,11Z)) + CDP-DG(i-16:0/i-14:0) => CL(i-12:0/18:2(9Z,11Z)/i-16:0/i-14:0) + Cytidine monophosphate
PG(i-12:0/18:2(9Z,11Z)) + CDP-DG(i-16:0/i-15:0) => CL(i-12:0/18:2(9Z,11Z)/i-16:0/i-15:0) + Cytidine monophosphate
PG(i-12:0/18:2(9Z,11Z)) + CDP-DG(i-16:0/i-16:0) => CL(i-12:0/18:2(9Z,11Z)/i-16:0/i-16:0) + Cytidine monophosphate
PG(i-12:0/18:2(9Z,11Z)) + CDP-DG(i-16:0/i-17:0) => CL(i-12:0/18:2(9Z,11Z)/i-16:0/i-17:0) + Cytidine monophosphate
PG(i-12:0/18:2(9Z,11Z)) + CDP-DG(i-16:0/i-18:0) => CL(i-12:0/18:2(9Z,11Z)/i-16:0/i-18:0) + Cytidine monophosphate
PG(i-12:0/18:2(9Z,11Z)) + CDP-DG(i-16:0/i-19:0) => CL(i-12:0/18:2(9Z,11Z)/i-16:0/i-19:0) + Cytidine monophosphate
PG(i-12:0/18:2(9Z,11Z)) + CDP-DG(i-16:0/i-20:0) => CL(i-12:0/18:2(9Z,11Z)/i-16:0/i-20:0) + Cytidine monophosphate
PG(i-12:0/18:2(9Z,11Z)) + CDP-DG(i-16:0/i-21:0) => CL(i-12:0/18:2(9Z,11Z)/i-16:0/i-21:0) + Cytidine monophosphate
PG(i-12:0/18:2(9Z,11Z)) + CDP-DG(i-16:0/i-22:0) => CL(i-12:0/18:2(9Z,11Z)/i-16:0/i-22:0) + Cytidine monophosphate
PG(i-12:0/18:2(9Z,11Z)) + CDP-DG(i-16:0/i-24:0) => CL(i-12:0/18:2(9Z,11Z)/i-16:0/i-24:0) + Cytidine monophosphate
PG(i-12:0/18:2(9Z,11Z)) + CDP-DG(i-17:0/18:2(9Z,11Z)) => CL(i-12:0/18:2(9Z,11Z)/i-17:0/18:2(9Z,11Z)) + Cytidine monophosphate
PG(i-12:0/18:2(9Z,11Z)) + CDP-DG(i-17:0/a-13:0) => CL(i-12:0/18:2(9Z,11Z)/i-17:0/a-13:0) + Cytidine monophosphate
PG(i-12:0/18:2(9Z,11Z)) + CDP-DG(i-17:0/a-15:0) => CL(i-12:0/18:2(9Z,11Z)/i-17:0/a-15:0) + Cytidine monophosphate
PG(i-12:0/18:2(9Z,11Z)) + CDP-DG(i-17:0/a-17:0) => CL(i-12:0/18:2(9Z,11Z)/i-17:0/a-17:0) + Cytidine monophosphate
PG(i-12:0/18:2(9Z,11Z)) + CDP-DG(i-17:0/a-21:0) => CL(i-12:0/18:2(9Z,11Z)/i-17:0/a-21:0) + Cytidine monophosphate
PG(i-12:0/18:2(9Z,11Z)) + CDP-DG(i-17:0/a-25:0) => CL(i-12:0/18:2(9Z,11Z)/i-17:0/a-25:0) + Cytidine monophosphate
PG(i-12:0/18:2(9Z,11Z)) + CDP-DG(i-17:0/i-12:0) => CL(i-12:0/18:2(9Z,11Z)/i-17:0/i-12:0) + Cytidine monophosphate
PG(i-12:0/18:2(9Z,11Z)) + CDP-DG(i-17:0/i-13:0) => CL(i-12:0/18:2(9Z,11Z)/i-17:0/i-13:0) + Cytidine monophosphate
PG(i-12:0/18:2(9Z,11Z)) + CDP-DG(i-17:0/i-14:0) => CL(i-12:0/18:2(9Z,11Z)/i-17:0/i-14:0) + Cytidine monophosphate
PG(i-12:0/18:2(9Z,11Z)) + CDP-DG(i-17:0/i-15:0) => CL(i-12:0/18:2(9Z,11Z)/i-17:0/i-15:0) + Cytidine monophosphate
PG(i-12:0/18:2(9Z,11Z)) + CDP-DG(i-17:0/i-16:0) => CL(i-12:0/18:2(9Z,11Z)/i-17:0/i-16:0) + Cytidine monophosphate
PG(i-12:0/18:2(9Z,11Z)) + CDP-DG(i-17:0/i-17:0) => CL(i-12:0/18:2(9Z,11Z)/i-17:0/i-17:0) + Cytidine monophosphate
PG(i-12:0/18:2(9Z,11Z)) + CDP-DG(i-17:0/i-18:0) => CL(i-12:0/18:2(9Z,11Z)/i-17:0/i-18:0) + Cytidine monophosphate
PG(i-12:0/18:2(9Z,11Z)) + CDP-DG(i-17:0/i-19:0) => CL(i-12:0/18:2(9Z,11Z)/i-17:0/i-19:0) + Cytidine monophosphate
PG(i-12:0/18:2(9Z,11Z)) + CDP-DG(i-17:0/i-20:0) => CL(i-12:0/18:2(9Z,11Z)/i-17:0/i-20:0) + Cytidine monophosphate
PG(i-12:0/18:2(9Z,11Z)) + CDP-DG(i-17:0/i-21:0) => CL(i-12:0/18:2(9Z,11Z)/i-17:0/i-21:0) + Cytidine monophosphate
PG(i-12:0/18:2(9Z,11Z)) + CDP-DG(i-17:0/i-22:0) => CL(i-12:0/18:2(9Z,11Z)/i-17:0/i-22:0) + Cytidine monophosphate
PG(i-12:0/18:2(9Z,11Z)) + CDP-DG(i-17:0/i-24:0) => CL(i-12:0/18:2(9Z,11Z)/i-17:0/i-24:0) + Cytidine monophosphate
PG(i-12:0/18:2(9Z,11Z)) + CDP-DG(i-18:0/18:2(9Z,11Z)) => CL(i-12:0/18:2(9Z,11Z)/i-18:0/18:2(9Z,11Z)) + Cytidine monophosphate
PG(i-12:0/18:2(9Z,11Z)) + CDP-DG(i-18:0/a-13:0) => CL(i-12:0/18:2(9Z,11Z)/i-18:0/a-13:0) + Cytidine monophosphate
PG(i-12:0/18:2(9Z,11Z)) + CDP-DG(i-18:0/a-15:0) => CL(i-12:0/18:2(9Z,11Z)/i-18:0/a-15:0) + Cytidine monophosphate
PG(i-12:0/18:2(9Z,11Z)) + CDP-DG(i-18:0/a-17:0) => CL(i-12:0/18:2(9Z,11Z)/i-18:0/a-17:0) + Cytidine monophosphate
PG(i-12:0/18:2(9Z,11Z)) + CDP-DG(i-18:0/a-21:0) => CL(i-12:0/18:2(9Z,11Z)/i-18:0/a-21:0) + Cytidine monophosphate
PG(i-12:0/18:2(9Z,11Z)) + CDP-DG(i-18:0/a-25:0) => CL(i-12:0/18:2(9Z,11Z)/i-18:0/a-25:0) + Cytidine monophosphate
PG(i-12:0/18:2(9Z,11Z)) + CDP-DG(i-18:0/i-12:0) => CL(i-12:0/18:2(9Z,11Z)/i-18:0/i-12:0) + Cytidine monophosphate
PG(i-12:0/18:2(9Z,11Z)) + CDP-DG(i-18:0/i-13:0) => CL(i-12:0/18:2(9Z,11Z)/i-18:0/i-13:0) + Cytidine monophosphate
PG(i-12:0/18:2(9Z,11Z)) + CDP-DG(i-18:0/i-14:0) => CL(i-12:0/18:2(9Z,11Z)/i-18:0/i-14:0) + Cytidine monophosphate
PG(i-12:0/18:2(9Z,11Z)) + CDP-DG(i-18:0/i-15:0) => CL(i-12:0/18:2(9Z,11Z)/i-18:0/i-15:0) + Cytidine monophosphate
PG(i-12:0/18:2(9Z,11Z)) + CDP-DG(i-18:0/i-16:0) => CL(i-12:0/18:2(9Z,11Z)/i-18:0/i-16:0) + Cytidine monophosphate
PG(i-12:0/18:2(9Z,11Z)) + CDP-DG(i-18:0/i-17:0) => CL(i-12:0/18:2(9Z,11Z)/i-18:0/i-17:0) + Cytidine monophosphate
PG(i-12:0/18:2(9Z,11Z)) + CDP-DG(i-18:0/i-18:0) => CL(i-12:0/18:2(9Z,11Z)/i-18:0/i-18:0) + Cytidine monophosphate
PG(i-12:0/18:2(9Z,11Z)) + CDP-DG(i-18:0/i-19:0) => CL(i-12:0/18:2(9Z,11Z)/i-18:0/i-19:0) + Cytidine monophosphate
PG(i-12:0/18:2(9Z,11Z)) + CDP-DG(i-18:0/i-20:0) => CL(i-12:0/18:2(9Z,11Z)/i-18:0/i-20:0) + Cytidine monophosphate
PG(i-12:0/18:2(9Z,11Z)) + CDP-DG(i-18:0/i-21:0) => CL(i-12:0/18:2(9Z,11Z)/i-18:0/i-21:0) + Cytidine monophosphate
PG(i-12:0/18:2(9Z,11Z)) + CDP-DG(i-18:0/i-22:0) => CL(i-12:0/18:2(9Z,11Z)/i-18:0/i-22:0) + Cytidine monophosphate
PG(i-12:0/18:2(9Z,11Z)) + CDP-DG(i-18:0/i-24:0) => CL(i-12:0/18:2(9Z,11Z)/i-18:0/i-24:0) + Cytidine monophosphate
PG(i-12:0/18:2(9Z,11Z)) + CDP-DG(i-19:0/18:2(9Z,11Z)) => CL(i-12:0/18:2(9Z,11Z)/i-19:0/18:2(9Z,11Z)) + Cytidine monophosphate
PG(i-12:0/18:2(9Z,11Z)) + CDP-DG(i-19:0/a-13:0) => CL(i-12:0/18:2(9Z,11Z)/i-19:0/a-13:0) + Cytidine monophosphate
PG(i-12:0/18:2(9Z,11Z)) + CDP-DG(i-19:0/a-15:0) => CL(i-12:0/18:2(9Z,11Z)/i-19:0/a-15:0) + Cytidine monophosphate
PG(i-12:0/18:2(9Z,11Z)) + CDP-DG(i-19:0/a-17:0) => CL(i-12:0/18:2(9Z,11Z)/i-19:0/a-17:0) + Cytidine monophosphate
PG(i-12:0/18:2(9Z,11Z)) + CDP-DG(i-19:0/a-21:0) => CL(i-12:0/18:2(9Z,11Z)/i-19:0/a-21:0) + Cytidine monophosphate
PG(i-12:0/18:2(9Z,11Z)) + CDP-DG(i-19:0/a-25:0) => CL(i-12:0/18:2(9Z,11Z)/i-19:0/a-25:0) + Cytidine monophosphate
PG(i-12:0/18:2(9Z,11Z)) + CDP-DG(i-19:0/i-12:0) => CL(i-12:0/18:2(9Z,11Z)/i-19:0/i-12:0) + Cytidine monophosphate
PG(i-12:0/18:2(9Z,11Z)) + CDP-DG(i-19:0/i-13:0) => CL(i-12:0/18:2(9Z,11Z)/i-19:0/i-13:0) + Cytidine monophosphate
PG(i-12:0/18:2(9Z,11Z)) + CDP-DG(i-19:0/i-14:0) => CL(i-12:0/18:2(9Z,11Z)/i-19:0/i-14:0) + Cytidine monophosphate
PG(i-12:0/18:2(9Z,11Z)) + CDP-DG(i-19:0/i-15:0) => CL(i-12:0/18:2(9Z,11Z)/i-19:0/i-15:0) + Cytidine monophosphate
PG(i-12:0/18:2(9Z,11Z)) + CDP-DG(i-19:0/i-16:0) => CL(i-12:0/18:2(9Z,11Z)/i-19:0/i-16:0) + Cytidine monophosphate
PG(i-12:0/18:2(9Z,11Z)) + CDP-DG(i-19:0/i-17:0) => CL(i-12:0/18:2(9Z,11Z)/i-19:0/i-17:0) + Cytidine monophosphate
PG(i-12:0/18:2(9Z,11Z)) + CDP-DG(i-19:0/i-18:0) => CL(i-12:0/18:2(9Z,11Z)/i-19:0/i-18:0) + Cytidine monophosphate
PG(i-12:0/18:2(9Z,11Z)) + CDP-DG(i-19:0/i-19:0) => CL(i-12:0/18:2(9Z,11Z)/i-19:0/i-19:0) + Cytidine monophosphate
PG(i-12:0/18:2(9Z,11Z)) + CDP-DG(i-19:0/i-20:0) => CL(i-12:0/18:2(9Z,11Z)/i-19:0/i-20:0) + Cytidine monophosphate
PG(i-12:0/18:2(9Z,11Z)) + CDP-DG(i-19:0/i-21:0) => CL(i-12:0/18:2(9Z,11Z)/i-19:0/i-21:0) + Cytidine monophosphate
PG(i-12:0/18:2(9Z,11Z)) + CDP-DG(i-19:0/i-22:0) => CL(i-12:0/18:2(9Z,11Z)/i-19:0/i-22:0) + Cytidine monophosphate
PG(i-12:0/18:2(9Z,11Z)) + CDP-DG(i-19:0/i-24:0) => CL(i-12:0/18:2(9Z,11Z)/i-19:0/i-24:0) + Cytidine monophosphate
PG(i-12:0/18:2(9Z,11Z)) + CDP-DG(i-20:0/18:2(9Z,11Z)) => CL(i-12:0/18:2(9Z,11Z)/i-20:0/18:2(9Z,11Z)) + Cytidine monophosphate
PG(i-12:0/18:2(9Z,11Z)) + CDP-DG(i-20:0/a-13:0) => CL(i-12:0/18:2(9Z,11Z)/i-20:0/a-13:0) + Cytidine monophosphate
PG(i-12:0/18:2(9Z,11Z)) + CDP-DG(i-20:0/a-15:0) => CL(i-12:0/18:2(9Z,11Z)/i-20:0/a-15:0) + Cytidine monophosphate
PG(i-12:0/18:2(9Z,11Z)) + CDP-DG(i-20:0/a-17:0) => CL(i-12:0/18:2(9Z,11Z)/i-20:0/a-17:0) + Cytidine monophosphate
PG(i-12:0/18:2(9Z,11Z)) + CDP-DG(i-20:0/a-21:0) => CL(i-12:0/18:2(9Z,11Z)/i-20:0/a-21:0) + Cytidine monophosphate
PG(i-12:0/18:2(9Z,11Z)) + CDP-DG(i-20:0/a-25:0) => CL(i-12:0/18:2(9Z,11Z)/i-20:0/a-25:0) + Cytidine monophosphate
PG(i-12:0/18:2(9Z,11Z)) + CDP-DG(i-20:0/i-12:0) => CL(i-12:0/18:2(9Z,11Z)/i-20:0/i-12:0) + Cytidine monophosphate
PG(i-12:0/18:2(9Z,11Z)) + CDP-DG(i-20:0/i-13:0) => CL(i-12:0/18:2(9Z,11Z)/i-20:0/i-13:0) + Cytidine monophosphate
PG(i-12:0/18:2(9Z,11Z)) + CDP-DG(i-20:0/i-14:0) => CL(i-12:0/18:2(9Z,11Z)/i-20:0/i-14:0) + Cytidine monophosphate
PG(i-12:0/18:2(9Z,11Z)) + CDP-DG(i-20:0/i-15:0) => CL(i-12:0/18:2(9Z,11Z)/i-20:0/i-15:0) + Cytidine monophosphate
PG(i-12:0/18:2(9Z,11Z)) + CDP-DG(i-20:0/i-16:0) => CL(i-12:0/18:2(9Z,11Z)/i-20:0/i-16:0) + Cytidine monophosphate
PG(i-12:0/18:2(9Z,11Z)) + CDP-DG(i-20:0/i-17:0) => CL(i-12:0/18:2(9Z,11Z)/i-20:0/i-17:0) + Cytidine monophosphate
PG(i-12:0/18:2(9Z,11Z)) + CDP-DG(i-20:0/i-18:0) => CL(i-12:0/18:2(9Z,11Z)/i-20:0/i-18:0) + Cytidine monophosphate
PG(i-12:0/18:2(9Z,11Z)) + CDP-DG(i-20:0/i-19:0) => CL(i-12:0/18:2(9Z,11Z)/i-20:0/i-19:0) + Cytidine monophosphate
PG(i-12:0/18:2(9Z,11Z)) + CDP-DG(i-20:0/i-20:0) => CL(i-12:0/18:2(9Z,11Z)/i-20:0/i-20:0) + Cytidine monophosphate
PG(i-12:0/18:2(9Z,11Z)) + CDP-DG(i-20:0/i-21:0) => CL(i-12:0/18:2(9Z,11Z)/i-20:0/i-21:0) + Cytidine monophosphate
PG(i-12:0/18:2(9Z,11Z)) + CDP-DG(i-20:0/i-22:0) => CL(i-12:0/18:2(9Z,11Z)/i-20:0/i-22:0) + Cytidine monophosphate
PG(i-12:0/18:2(9Z,11Z)) + CDP-DG(i-20:0/i-24:0) => CL(i-12:0/18:2(9Z,11Z)/i-20:0/i-24:0) + Cytidine monophosphate
PG(i-12:0/18:2(9Z,11Z)) + CDP-DG(i-21:0/18:2(9Z,11Z)) => CL(i-12:0/18:2(9Z,11Z)/i-21:0/18:2(9Z,11Z)) + Cytidine monophosphate
PG(i-12:0/18:2(9Z,11Z)) + CDP-DG(i-21:0/a-13:0) => CL(i-12:0/18:2(9Z,11Z)/i-21:0/a-13:0) + Cytidine monophosphate
PG(i-12:0/18:2(9Z,11Z)) + CDP-DG(i-21:0/a-15:0) => CL(i-12:0/18:2(9Z,11Z)/i-21:0/a-15:0) + Cytidine monophosphate
PG(i-12:0/18:2(9Z,11Z)) + CDP-DG(i-21:0/a-17:0) => CL(i-12:0/18:2(9Z,11Z)/i-21:0/a-17:0) + Cytidine monophosphate
PG(i-12:0/18:2(9Z,11Z)) + CDP-DG(i-21:0/a-21:0) => CL(i-12:0/18:2(9Z,11Z)/i-21:0/a-21:0) + Cytidine monophosphate
PG(i-12:0/18:2(9Z,11Z)) + CDP-DG(i-21:0/a-25:0) => CL(i-12:0/18:2(9Z,11Z)/i-21:0/a-25:0) + Cytidine monophosphate
PG(i-12:0/18:2(9Z,11Z)) + CDP-DG(i-21:0/i-12:0) => CL(i-12:0/18:2(9Z,11Z)/i-21:0/i-12:0) + Cytidine monophosphate
PG(i-12:0/18:2(9Z,11Z)) + CDP-DG(i-21:0/i-13:0) => CL(i-12:0/18:2(9Z,11Z)/i-21:0/i-13:0) + Cytidine monophosphate
PG(i-12:0/18:2(9Z,11Z)) + CDP-DG(i-21:0/i-14:0) => CL(i-12:0/18:2(9Z,11Z)/i-21:0/i-14:0) + Cytidine monophosphate
PG(i-12:0/18:2(9Z,11Z)) + CDP-DG(i-21:0/i-15:0) => CL(i-12:0/18:2(9Z,11Z)/i-21:0/i-15:0) + Cytidine monophosphate
PG(i-12:0/18:2(9Z,11Z)) + CDP-DG(i-21:0/i-16:0) => CL(i-12:0/18:2(9Z,11Z)/i-21:0/i-16:0) + Cytidine monophosphate
PG(i-12:0/18:2(9Z,11Z)) + CDP-DG(i-21:0/i-17:0) => CL(i-12:0/18:2(9Z,11Z)/i-21:0/i-17:0) + Cytidine monophosphate
PG(i-12:0/18:2(9Z,11Z)) + CDP-DG(i-21:0/i-18:0) => CL(i-12:0/18:2(9Z,11Z)/i-21:0/i-18:0) + Cytidine monophosphate
PG(i-12:0/18:2(9Z,11Z)) + CDP-DG(i-21:0/i-19:0) => CL(i-12:0/18:2(9Z,11Z)/i-21:0/i-19:0) + Cytidine monophosphate
PG(i-12:0/18:2(9Z,11Z)) + CDP-DG(i-21:0/i-20:0) => CL(i-12:0/18:2(9Z,11Z)/i-21:0/i-20:0) + Cytidine monophosphate
PG(i-12:0/18:2(9Z,11Z)) + CDP-DG(i-21:0/i-21:0) => CL(i-12:0/18:2(9Z,11Z)/i-21:0/i-21:0) + Cytidine monophosphate
PG(i-12:0/18:2(9Z,11Z)) + CDP-DG(i-21:0/i-22:0) => CL(i-12:0/18:2(9Z,11Z)/i-21:0/i-22:0) + Cytidine monophosphate
PG(i-12:0/18:2(9Z,11Z)) + CDP-DG(i-21:0/i-24:0) => CL(i-12:0/18:2(9Z,11Z)/i-21:0/i-24:0) + Cytidine monophosphate
PG(i-12:0/18:2(9Z,11Z)) + CDP-DG(i-22:0/18:2(9Z,11Z)) => CL(i-12:0/18:2(9Z,11Z)/i-22:0/18:2(9Z,11Z)) + Cytidine monophosphate
PG(i-12:0/18:2(9Z,11Z)) + CDP-DG(i-22:0/a-13:0) => CL(i-12:0/18:2(9Z,11Z)/i-22:0/a-13:0) + Cytidine monophosphate
PG(i-12:0/18:2(9Z,11Z)) + CDP-DG(i-22:0/a-15:0) => CL(i-12:0/18:2(9Z,11Z)/i-22:0/a-15:0) + Cytidine monophosphate
PG(i-12:0/18:2(9Z,11Z)) + CDP-DG(i-22:0/a-17:0) => CL(i-12:0/18:2(9Z,11Z)/i-22:0/a-17:0) + Cytidine monophosphate
PG(i-12:0/18:2(9Z,11Z)) + CDP-DG(i-22:0/a-21:0) => CL(i-12:0/18:2(9Z,11Z)/i-22:0/a-21:0) + Cytidine monophosphate
PG(i-12:0/18:2(9Z,11Z)) + CDP-DG(i-22:0/a-25:0) => CL(i-12:0/18:2(9Z,11Z)/i-22:0/a-25:0) + Cytidine monophosphate
PG(i-12:0/18:2(9Z,11Z)) + CDP-DG(i-22:0/i-12:0) => CL(i-12:0/18:2(9Z,11Z)/i-22:0/i-12:0) + Cytidine monophosphate
PG(i-12:0/18:2(9Z,11Z)) + CDP-DG(i-22:0/i-13:0) => CL(i-12:0/18:2(9Z,11Z)/i-22:0/i-13:0) + Cytidine monophosphate
PG(i-12:0/18:2(9Z,11Z)) + CDP-DG(i-22:0/i-14:0) => CL(i-12:0/18:2(9Z,11Z)/i-22:0/i-14:0) + Cytidine monophosphate
PG(i-12:0/18:2(9Z,11Z)) + CDP-DG(i-22:0/i-15:0) => CL(i-12:0/18:2(9Z,11Z)/i-22:0/i-15:0) + Cytidine monophosphate
PG(i-12:0/18:2(9Z,11Z)) + CDP-DG(i-22:0/i-16:0) => CL(i-12:0/18:2(9Z,11Z)/i-22:0/i-16:0) + Cytidine monophosphate
PG(i-12:0/18:2(9Z,11Z)) + CDP-DG(i-22:0/i-17:0) => CL(i-12:0/18:2(9Z,11Z)/i-22:0/i-17:0) + Cytidine monophosphate
PG(i-12:0/18:2(9Z,11Z)) + CDP-DG(i-22:0/i-18:0) => CL(i-12:0/18:2(9Z,11Z)/i-22:0/i-18:0) + Cytidine monophosphate
PG(i-12:0/18:2(9Z,11Z)) + CDP-DG(i-22:0/i-19:0) => CL(i-12:0/18:2(9Z,11Z)/i-22:0/i-19:0) + Cytidine monophosphate
PG(i-12:0/18:2(9Z,11Z)) + CDP-DG(i-22:0/i-20:0) => CL(i-12:0/18:2(9Z,11Z)/i-22:0/i-20:0) + Cytidine monophosphate
PG(i-12:0/18:2(9Z,11Z)) + CDP-DG(i-22:0/i-21:0) => CL(i-12:0/18:2(9Z,11Z)/i-22:0/i-21:0) + Cytidine monophosphate
PG(i-12:0/18:2(9Z,11Z)) + CDP-DG(i-22:0/i-22:0) => CL(i-12:0/18:2(9Z,11Z)/i-22:0/i-22:0) + Cytidine monophosphate
PG(i-12:0/18:2(9Z,11Z)) + CDP-DG(i-22:0/i-24:0) => CL(i-12:0/18:2(9Z,11Z)/i-22:0/i-24:0) + Cytidine monophosphate
PG(i-12:0/18:2(9Z,11Z)) + CDP-DG(i-24:0/18:2(9Z,11Z)) => CL(i-12:0/18:2(9Z,11Z)/i-24:0/18:2(9Z,11Z)) + Cytidine monophosphate
PG(i-12:0/18:2(9Z,11Z)) + CDP-DG(i-24:0/a-13:0) => CL(i-12:0/18:2(9Z,11Z)/i-24:0/a-13:0) + Cytidine monophosphate
PG(i-12:0/18:2(9Z,11Z)) + CDP-DG(i-24:0/a-15:0) => CL(i-12:0/18:2(9Z,11Z)/i-24:0/a-15:0) + Cytidine monophosphate
PG(i-12:0/18:2(9Z,11Z)) + CDP-DG(i-24:0/a-17:0) => CL(i-12:0/18:2(9Z,11Z)/i-24:0/a-17:0) + Cytidine monophosphate
PG(i-12:0/18:2(9Z,11Z)) + CDP-DG(i-24:0/a-21:0) => CL(i-12:0/18:2(9Z,11Z)/i-24:0/a-21:0) + Cytidine monophosphate
PG(i-12:0/18:2(9Z,11Z)) + CDP-DG(i-24:0/a-25:0) => CL(i-12:0/18:2(9Z,11Z)/i-24:0/a-25:0) + Cytidine monophosphate
PG(i-12:0/18:2(9Z,11Z)) + CDP-DG(i-24:0/i-12:0) => CL(i-12:0/18:2(9Z,11Z)/i-24:0/i-12:0) + Cytidine monophosphate
PG(i-12:0/18:2(9Z,11Z)) + CDP-DG(i-24:0/i-13:0) => CL(i-12:0/18:2(9Z,11Z)/i-24:0/i-13:0) + Cytidine monophosphate
PG(i-12:0/18:2(9Z,11Z)) + CDP-DG(i-24:0/i-14:0) => CL(i-12:0/18:2(9Z,11Z)/i-24:0/i-14:0) + Cytidine monophosphate
PG(i-12:0/18:2(9Z,11Z)) + CDP-DG(i-24:0/i-15:0) => CL(i-12:0/18:2(9Z,11Z)/i-24:0/i-15:0) + Cytidine monophosphate
PG(i-12:0/18:2(9Z,11Z)) + CDP-DG(i-24:0/i-16:0) => CL(i-12:0/18:2(9Z,11Z)/i-24:0/i-16:0) + Cytidine monophosphate
PG(i-12:0/18:2(9Z,11Z)) + CDP-DG(i-24:0/i-17:0) => CL(i-12:0/18:2(9Z,11Z)/i-24:0/i-17:0) + Cytidine monophosphate
PG(i-12:0/18:2(9Z,11Z)) + CDP-DG(i-24:0/i-18:0) => CL(i-12:0/18:2(9Z,11Z)/i-24:0/i-18:0) + Cytidine monophosphate
PG(i-12:0/18:2(9Z,11Z)) + CDP-DG(i-24:0/i-19:0) => CL(i-12:0/18:2(9Z,11Z)/i-24:0/i-19:0) + Cytidine monophosphate
PG(i-12:0/18:2(9Z,11Z)) + CDP-DG(i-24:0/i-20:0) => CL(i-12:0/18:2(9Z,11Z)/i-24:0/i-20:0) + Cytidine monophosphate
PG(i-12:0/18:2(9Z,11Z)) + CDP-DG(i-24:0/i-21:0) => CL(i-12:0/18:2(9Z,11Z)/i-24:0/i-21:0) + Cytidine monophosphate
PG(i-12:0/18:2(9Z,11Z)) + CDP-DG(i-24:0/i-22:0) => CL(i-12:0/18:2(9Z,11Z)/i-24:0/i-22:0) + Cytidine monophosphate
PG(i-12:0/18:2(9Z,11Z)) + CDP-DG(i-24:0/i-24:0) => CL(i-12:0/18:2(9Z,11Z)/i-24:0/i-24:0) + Cytidine monophosphate
PG(i-12:0/a-13:0) + CDP-DG(18:2(9Z,11Z)/18:2(9Z,11Z)) => CL(i-12:0/a-13:0/18:2(9Z,11Z)/18:2(9Z,11Z)) + Cytidine monophosphate
PG(i-12:0/a-13:0) + CDP-DG(18:2(9Z,11Z)/a-13:0) => CL(i-12:0/a-13:0/18:2(9Z,11Z)/a-13:0) + Cytidine monophosphate
PG(i-12:0/a-13:0) + CDP-DG(18:2(9Z,11Z)/a-15:0) => CL(i-12:0/a-13:0/18:2(9Z,11Z)/a-15:0) + Cytidine monophosphate
PG(i-12:0/a-13:0) + CDP-DG(18:2(9Z,11Z)/a-17:0) => CL(i-12:0/a-13:0/18:2(9Z,11Z)/a-17:0) + Cytidine monophosphate
PG(i-12:0/a-13:0) + CDP-DG(18:2(9Z,11Z)/a-21:0) => CL(i-12:0/a-13:0/18:2(9Z,11Z)/a-21:0) + Cytidine monophosphate
PG(i-12:0/a-13:0) + CDP-DG(18:2(9Z,11Z)/a-25:0) => CL(i-12:0/a-13:0/18:2(9Z,11Z)/a-25:0) + Cytidine monophosphate
PG(i-12:0/a-13:0) + CDP-DG(18:2(9Z,11Z)/i-12:0) => CL(i-12:0/a-13:0/18:2(9Z,11Z)/i-12:0) + Cytidine monophosphate
PG(i-12:0/a-13:0) + CDP-DG(18:2(9Z,11Z)/i-13:0) => CL(i-12:0/a-13:0/18:2(9Z,11Z)/i-13:0) + Cytidine monophosphate
PG(i-12:0/a-13:0) + CDP-DG(18:2(9Z,11Z)/i-14:0) => CL(i-12:0/a-13:0/18:2(9Z,11Z)/i-14:0) + Cytidine monophosphate
PG(i-12:0/a-13:0) + CDP-DG(18:2(9Z,11Z)/i-15:0) => CL(i-12:0/a-13:0/18:2(9Z,11Z)/i-15:0) + Cytidine monophosphate
PG(i-12:0/a-13:0) + CDP-DG(18:2(9Z,11Z)/i-16:0) => CL(i-12:0/a-13:0/18:2(9Z,11Z)/i-16:0) + Cytidine monophosphate
PG(i-12:0/a-13:0) + CDP-DG(18:2(9Z,11Z)/i-17:0) => CL(i-12:0/a-13:0/18:2(9Z,11Z)/i-17:0) + Cytidine monophosphate
PG(i-12:0/a-13:0) + CDP-DG(18:2(9Z,11Z)/i-18:0) => CL(i-12:0/a-13:0/18:2(9Z,11Z)/i-18:0) + Cytidine monophosphate
PG(i-12:0/a-13:0) + CDP-DG(18:2(9Z,11Z)/i-19:0) => CL(i-12:0/a-13:0/18:2(9Z,11Z)/i-19:0) + Cytidine monophosphate
PG(i-12:0/a-13:0) + CDP-DG(18:2(9Z,11Z)/i-20:0) => CL(i-12:0/a-13:0/18:2(9Z,11Z)/i-20:0) + Cytidine monophosphate
PG(i-12:0/a-13:0) + CDP-DG(18:2(9Z,11Z)/i-21:0) => CL(i-12:0/a-13:0/18:2(9Z,11Z)/i-21:0) + Cytidine monophosphate
PG(i-12:0/a-13:0) + CDP-DG(18:2(9Z,11Z)/i-22:0) => CL(i-12:0/a-13:0/18:2(9Z,11Z)/i-22:0) + Cytidine monophosphate
PG(i-12:0/a-13:0) + CDP-DG(18:2(9Z,11Z)/i-24:0) => CL(i-12:0/a-13:0/18:2(9Z,11Z)/i-24:0) + Cytidine monophosphate
PG(i-12:0/a-13:0) + CDP-DG(a-13:0/18:2(9Z,11Z)) => CL(i-12:0/a-13:0/a-13:0/18:2(9Z,11Z)) + Cytidine monophosphate
PG(i-12:0/a-13:0) + CDP-DG(a-13:0/a-13:0) => CL(i-12:0/a-13:0/a-13:0/a-13:0) + Cytidine monophosphate
PG(i-12:0/a-13:0) + CDP-DG(a-13:0/a-15:0) => CL(i-12:0/a-13:0/a-13:0/a-15:0) + Cytidine monophosphate
PG(i-12:0/a-13:0) + CDP-DG(a-13:0/a-17:0) => CL(i-12:0/a-13:0/a-13:0/a-17:0) + Cytidine monophosphate
PG(i-12:0/a-13:0) + CDP-DG(a-13:0/a-21:0) => CL(i-12:0/a-13:0/a-13:0/a-21:0) + Cytidine monophosphate
PG(i-12:0/a-13:0) + CDP-DG(a-13:0/a-25:0) => CL(i-12:0/a-13:0/a-13:0/a-25:0) + Cytidine monophosphate
PG(i-12:0/a-13:0) + CDP-DG(a-13:0/i-12:0) => CL(i-12:0/a-13:0/a-13:0/i-12:0) + Cytidine monophosphate
PG(i-12:0/a-13:0) + CDP-DG(a-13:0/i-13:0) => CL(i-12:0/a-13:0/a-13:0/i-13:0) + Cytidine monophosphate
PG(i-12:0/a-13:0) + CDP-DG(a-13:0/i-14:0) => CL(i-12:0/a-13:0/a-13:0/i-14:0) + Cytidine monophosphate
PG(i-12:0/a-13:0) + CDP-DG(a-13:0/i-15:0) => CL(i-12:0/a-13:0/a-13:0/i-15:0) + Cytidine monophosphate
PG(i-12:0/a-13:0) + CDP-DG(a-13:0/i-16:0) => CL(i-12:0/a-13:0/a-13:0/i-16:0) + Cytidine monophosphate
PG(i-12:0/a-13:0) + CDP-DG(a-13:0/i-17:0) => CL(i-12:0/a-13:0/a-13:0/i-17:0) + Cytidine monophosphate
PG(i-12:0/a-13:0) + CDP-DG(a-13:0/i-18:0) => CL(i-12:0/a-13:0/a-13:0/i-18:0) + Cytidine monophosphate
PG(i-12:0/a-13:0) + CDP-DG(a-13:0/i-19:0) => CL(i-12:0/a-13:0/a-13:0/i-19:0) + Cytidine monophosphate
PG(i-12:0/a-13:0) + CDP-DG(a-13:0/i-20:0) => CL(i-12:0/a-13:0/a-13:0/i-20:0) + Cytidine monophosphate
PG(i-12:0/a-13:0) + CDP-DG(a-13:0/i-21:0) => CL(i-12:0/a-13:0/a-13:0/i-21:0) + Cytidine monophosphate
PG(i-12:0/a-13:0) + CDP-DG(a-13:0/i-22:0) => CL(i-12:0/a-13:0/a-13:0/i-22:0) + Cytidine monophosphate
PG(i-12:0/a-13:0) + CDP-DG(a-13:0/i-24:0) => CL(i-12:0/a-13:0/a-13:0/i-24:0) + Cytidine monophosphate
PG(i-12:0/a-13:0) + CDP-DG(a-15:0/18:2(9Z,11Z)) => CL(i-12:0/a-13:0/a-15:0/18:2(9Z,11Z)) + Cytidine monophosphate
PG(i-12:0/a-13:0) + CDP-DG(a-15:0/a-13:0) => CL(i-12:0/a-13:0/a-15:0/a-13:0) + Cytidine monophosphate
PG(i-12:0/a-13:0) + CDP-DG(a-15:0/a-15:0) => CL(i-12:0/a-13:0/a-15:0/a-15:0) + Cytidine monophosphate
PG(i-12:0/a-13:0) + CDP-DG(a-15:0/a-17:0) => CL(i-12:0/a-13:0/a-15:0/a-17:0) + Cytidine monophosphate
PG(i-12:0/a-13:0) + CDP-DG(a-15:0/a-21:0) => CL(i-12:0/a-13:0/a-15:0/a-21:0) + Cytidine monophosphate
PG(i-12:0/a-13:0) + CDP-DG(a-15:0/a-25:0) => CL(i-12:0/a-13:0/a-15:0/a-25:0) + Cytidine monophosphate
PG(i-12:0/a-13:0) + CDP-DG(a-15:0/i-12:0) => CL(i-12:0/a-13:0/a-15:0/i-12:0) + Cytidine monophosphate
PG(i-12:0/a-13:0) + CDP-DG(a-15:0/i-13:0) => CL(i-12:0/a-13:0/a-15:0/i-13:0) + Cytidine monophosphate
PG(i-12:0/a-13:0) + CDP-DG(a-15:0/i-14:0) => CL(i-12:0/a-13:0/a-15:0/i-14:0) + Cytidine monophosphate
PG(i-12:0/a-13:0) + CDP-DG(a-15:0/i-15:0) => CL(i-12:0/a-13:0/a-15:0/i-15:0) + Cytidine monophosphate
PG(i-12:0/a-13:0) + CDP-DG(a-15:0/i-16:0) => CL(i-12:0/a-13:0/a-15:0/i-16:0) + Cytidine monophosphate
PG(i-12:0/a-13:0) + CDP-DG(a-15:0/i-17:0) => CL(i-12:0/a-13:0/a-15:0/i-17:0) + Cytidine monophosphate
PG(i-12:0/a-13:0) + CDP-DG(a-15:0/i-18:0) => CL(i-12:0/a-13:0/a-15:0/i-18:0) + Cytidine monophosphate
PG(i-12:0/a-13:0) + CDP-DG(a-15:0/i-19:0) => CL(i-12:0/a-13:0/a-15:0/i-19:0) + Cytidine monophosphate
PG(i-12:0/a-13:0) + CDP-DG(a-15:0/i-20:0) => CL(i-12:0/a-13:0/a-15:0/i-20:0) + Cytidine monophosphate
PG(i-12:0/a-13:0) + CDP-DG(a-15:0/i-21:0) => CL(i-12:0/a-13:0/a-15:0/i-21:0) + Cytidine monophosphate
PG(i-12:0/a-13:0) + CDP-DG(a-15:0/i-22:0) => CL(i-12:0/a-13:0/a-15:0/i-22:0) + Cytidine monophosphate
PG(i-12:0/a-13:0) + CDP-DG(a-15:0/i-24:0) => CL(i-12:0/a-13:0/a-15:0/i-24:0) + Cytidine monophosphate
PG(i-12:0/a-13:0) + CDP-DG(a-17:0/18:2(9Z,11Z)) => CL(i-12:0/a-13:0/a-17:0/18:2(9Z,11Z)) + Cytidine monophosphate
PG(i-12:0/a-13:0) + CDP-DG(a-17:0/a-13:0) => CL(i-12:0/a-13:0/a-17:0/a-13:0) + Cytidine monophosphate
PG(i-12:0/a-13:0) + CDP-DG(a-17:0/a-15:0) => CL(i-12:0/a-13:0/a-17:0/a-15:0) + Cytidine monophosphate
PG(i-12:0/a-13:0) + CDP-DG(a-17:0/a-17:0) => CL(i-12:0/a-13:0/a-17:0/a-17:0) + Cytidine monophosphate
PG(i-12:0/a-13:0) + CDP-DG(a-17:0/a-21:0) => CL(i-12:0/a-13:0/a-17:0/a-21:0) + Cytidine monophosphate
PG(i-12:0/a-13:0) + CDP-DG(a-17:0/a-25:0) => CL(i-12:0/a-13:0/a-17:0/a-25:0) + Cytidine monophosphate
PG(i-12:0/a-13:0) + CDP-DG(a-17:0/i-12:0) => CL(i-12:0/a-13:0/a-17:0/i-12:0) + Cytidine monophosphate
PG(i-12:0/a-13:0) + CDP-DG(a-17:0/i-13:0) => CL(i-12:0/a-13:0/a-17:0/i-13:0) + Cytidine monophosphate
PG(i-12:0/a-13:0) + CDP-DG(a-17:0/i-14:0) => CL(i-12:0/a-13:0/a-17:0/i-14:0) + Cytidine monophosphate
PG(i-12:0/a-13:0) + CDP-DG(a-17:0/i-15:0) => CL(i-12:0/a-13:0/a-17:0/i-15:0) + Cytidine monophosphate
PG(i-12:0/a-13:0) + CDP-DG(a-17:0/i-16:0) => CL(i-12:0/a-13:0/a-17:0/i-16:0) + Cytidine monophosphate
PG(i-12:0/a-13:0) + CDP-DG(a-17:0/i-17:0) => CL(i-12:0/a-13:0/a-17:0/i-17:0) + Cytidine monophosphate
PG(i-12:0/a-13:0) + CDP-DG(a-17:0/i-18:0) => CL(i-12:0/a-13:0/a-17:0/i-18:0) + Cytidine monophosphate
PG(i-12:0/a-13:0) + CDP-DG(a-17:0/i-19:0) => CL(i-12:0/a-13:0/a-17:0/i-19:0) + Cytidine monophosphate
PG(i-12:0/a-13:0) + CDP-DG(a-17:0/i-20:0) => CL(i-12:0/a-13:0/a-17:0/i-20:0) + Cytidine monophosphate
PG(i-12:0/a-13:0) + CDP-DG(a-17:0/i-21:0) => CL(i-12:0/a-13:0/a-17:0/i-21:0) + Cytidine monophosphate
PG(i-12:0/a-13:0) + CDP-DG(a-17:0/i-22:0) => CL(i-12:0/a-13:0/a-17:0/i-22:0) + Cytidine monophosphate
PG(i-12:0/a-13:0) + CDP-DG(a-17:0/i-24:0) => CL(i-12:0/a-13:0/a-17:0/i-24:0) + Cytidine monophosphate
PG(i-12:0/a-13:0) + CDP-DG(a-21:0/18:2(9Z,11Z)) => CL(i-12:0/a-13:0/a-21:0/18:2(9Z,11Z)) + Cytidine monophosphate
PG(i-12:0/a-13:0) + CDP-DG(a-21:0/a-13:0) => CL(i-12:0/a-13:0/a-21:0/a-13:0) + Cytidine monophosphate
PG(i-12:0/a-13:0) + CDP-DG(a-21:0/a-15:0) => CL(i-12:0/a-13:0/a-21:0/a-15:0) + Cytidine monophosphate